AGORA2 Cutibacterium acnes HL050PA1: Transport, extracellular (part 3 of 3)
Organism: Cutibacterium acnes HL050PA1
463 reactions and 116 genes.

reaction | equation | compartment | EC | gene rule | PMID
Nicotinic acid transport by proton symport reversible | H+ [cytosol] + Nicotinate [cytosol] ⇌ H+ [extracellular space] + Nicotinate [extracellular space] | several | - | - | -
Sodium Proton Antiporter (H:Na Is 1:1) | H+ [extracellular space] + Sodium [cytosol] ⇌ H+ [cytosol] + Sodium [extracellular space] | several | - | HMPREF9598_RS01525 | -
Transport of Ammonium ion | Ammonium [extracellular space] ⇌ Ammonium [cytosol] | several | 3.2.1.18 | - | -
nitrate transport in via proton symport | H+ [extracellular space] + Nitrate [extracellular space] → H+ [cytosol] + Nitrate [cytosol] | several | - | HMPREF9598_RS0111555 | -
nitrate transport in via nitrite antiport | Nitrite [cytosol] + Nitrate [extracellular space] → Nitrite [extracellular space] + Nitrate [cytosol] | several | - | 765100.3.2372_11.peg | -
transport of D-Glucuronate Nisoldipine (M5) Glucuronide | Nisoldipine (M5) Glucuronide [extracellular space] → Nisoldipine (M5) Glucuronide [cytosol] | several | - | 765100.3.1829_58.peg | -
beta-glucuronidase reaction product export Nisoldipine (M5) | Nisoldipine (M5) [cytosol] → Nisoldipine (M5) [extracellular space] | several | - | - | -
transport of D-Glucuronate Norverapamil Glucuronide | Norverapamil Glucuronide [extracellular space] → Norverapamil Glucuronide [cytosol] | several | - | 765100.3.1829_58.peg | -
beta-glucuronidase reaction product export Norverapamil | Norverapamil [cytosol] → Norverapamil [extracellular space] | several | - | - | -
transport of D-Glucuronate N-Hydroxylated Phenacetin Glucuronide | N-Hydroxylated Phenacetin Glucuronide [extracellular space] → N-Hydroxylated Phenacetin Glucuronide [cytosol] | several | - | 765100.3.1829_58.peg | -
beta-glucuronidase reaction product export N-Hydroxylated Phenacetin | N-Hydroxylated Phenacetin [cytosol] → N-Hydroxylated Phenacetin [extracellular space] | several | - | - | -
O2 transport in via diffusion | O2 [extracellular space] → O2 [cytosol] | several | - | - | -
transport of D-Glucuronate O-Desmethylepigalantamine Glucuronide | O-Desmethylepigalantamine Glucuronide [extracellular space] → O-Desmethylepigalantamine Glucuronide [cytosol] | several | - | 765100.3.1829_58.peg | -
beta-glucuronidase reaction product export O-Desmethylepigalantamine | O-Desmethylepigalantamine [cytosol] → O-Desmethylepigalantamine [extracellular space] | several | - | - | -
transport of D-Glucuronate O-Desmethylgalantamine Glucuronide | O-Desmethylgalantamine Glucuronide [extracellular space] → O-Desmethylgalantamine Glucuronide [cytosol] | several | - | 765100.3.1829_58.peg | -
beta-glucuronidase reaction product export O-Desmethylgalantamine | O-Desmethylgalantamine [cytosol] → O-Desmethylgalantamine [extracellular space] | several | - | - | -
transport of D-Glucuronate Etravarine Monohydroxylated Glucuronide (M7) | Etravarine Monohydroxylated Glucuronide (M7) [extracellular space] → Etravarine Monohydroxylated Glucuronide (M7) [cytosol] | several | - | 765100.3.1829_58.peg | -
beta-glucuronidase reaction product export Etravarine Monohydroxylated (M1  M2  M3) | Etravarine Monohydroxylated (M1, M2, M3) [cytosol] → Etravarine Monohydroxylated (M1, M2, M3) [extracellular space] | several | - | - | -
transport of D-Glucuronate Phenobarbital O-Glucuronide | Phenobarbital O-Glucuronide [extracellular space] → Phenobarbital O-Glucuronide [cytosol] | several | - | 765100.3.1829_58.peg | -
beta-glucuronidase reaction product export P-Hydroxyphenobarbital | P-Hydroxyphenobarbital [cytosol] → P-Hydroxyphenobarbital [extracellular space] | several | - | - | -
Oxalate secretion by diffusion | oxalate(2-) [cytosol] → oxalate(2-) [extracellular space] | several | - | - | -
Lead (Pb+2) ABC transporter | ATP [cytosol] + H2O [cytosol] + Lead [cytosol] → ADP [cytosol] + H+ [cytosol] + Lead [extracellular space] + phosphate [cytosol] | several | - | HMPREF9598_RS07320 or HMPREF9598_RS09025 | -
L-phenylalanine reversible transport via proton symport | H+ [extracellular space] + L-phenylalanine [extracellular space] ⇌ H+ [cytosol] + L-phenylalanine [cytosol] | several | - | 765100.3.1186_17.peg or 765100.3.507_17.peg | -
transport of D-Glucuronate 3-(3-hydroxyphenyl)propionate glucuronide | 3-(3-Hydroxyphenyl)Propionate Glucuronide [extracellular space] → 3-(3-Hydroxyphenyl)Propionate Glucuronide [cytosol] | several | - | 765100.3.1829_58.peg | -
beta-glucuronidase reaction product export 3-(3-hydroxyphenyl)propionate | p-hydroxyphenylpropionic acid [cytosol] → p-hydroxyphenylpropionic acid [extracellular space] | several | - | - | -
transport of D-Glucuronate Phenacetin Glucuronide | Phenacetin Glucuronide [extracellular space] → Phenacetin Glucuronide [cytosol] | several | - | 765100.3.1829_58.peg | -
pimelate transport via diffusion, reversible | Pimelate [extracellular space] ⇌ Pimelate [cytosol] | several | - | - | -
phosphate transport via ABC system | ATP [cytosol] + H2O [cytosol] + phosphate [extracellular space] → ADP [cytosol] + H+ [cytosol] + 2 phosphate [cytosol] | several | 3.6.3.27 | HMPREF9598_RS01040 and HMPREF9598_RS01035 and HMPREF9598_RS01030 and HMPREF9598_RS01045 | -
Transport of Orthophosphate | H+ [extracellular space] + phosphate [extracellular space] ⇌ H+ [cytosol] + phosphate [cytosol] | several | 3.2.1.18 | HMPREF9598_RS08600 | -
Pantothenate sodium symporter | Sodium [extracellular space] + (R)-Pantothenate [extracellular space] → Sodium [cytosol] + (R)-Pantothenate [cytosol] | several | - | - | -
Propionate transport via proton symport reversible | H+ [cytosol] + Propionate [cytosol] ⇌ H+ [extracellular space] + Propionate [extracellular space] | several | - | - | -
Diphosphate exporter | Diphosphate [cytosol] → Diphosphate [extracellular space] | several | - | HMPREF9598_RS08600 | -
transport of D-Glucuronate Probenecid Acyl Beta-D-Glucuronide | Probenecid Acyl Beta-D-Glucuronide [extracellular space] → Probenecid Acyl Beta-D-Glucuronide [cytosol] | several | - | 765100.3.1829_58.peg | -
beta-glucuronidase reaction product export Probenecid | Probenecid [cytosol] → Probenecid [extracellular space] | several | - | - | -
transport of D-Glucuronate Prontosil Glucuronide | Prontosil Glucuronide [extracellular space] → Prontosil Glucuronide [cytosol] | several | - | 765100.3.1829_58.peg | -
beta-glucuronidase reaction product export Prontosil | Prontosil [cytosol] → Prontosil [extracellular space] | several | - | - | -
transport of D-Glucuronate Propranolol Glucuronide | Propranolol Glucuronide [extracellular space] → Propranolol Glucuronide [cytosol] | several | - | 765100.3.1829_58.peg | -
beta-glucuronidase reaction product export Propranolol | Propranolol [cytosol] → Propranolol [extracellular space] | several | - | - | -
L-proline transport via ABC system | ATP [cytosol] + H2O [cytosol] + L-proline [extracellular space] → ADP [cytosol] + H+ [cytosol] + phosphate [cytosol] + L-proline [cytosol] | several | - | (HMPREF9598_RS10595 or HMPREF9598_RS00735) or HMPREF9598_RS00750 | -
transport of D-Glucuronate Paroxetine Mii Glucuronide | Paroxetine Mii Glucuronide [extracellular space] → Paroxetine Mii Glucuronide [cytosol] | several | - | 765100.3.1829_58.peg | -
beta-glucuronidase reaction product export Paroxetine Mii | Paroxetine Mii [cytosol] → Paroxetine Mii [extracellular space] | several | - | - | -
transport of D-Glucuronate Paroxetine Mi Glucuronide | Paroxetine Mi Glucuronide [extracellular space] → Paroxetine Mi Glucuronide [cytosol] | several | - | 765100.3.1829_58.peg | -
beta-glucuronidase reaction product export Paroxetine Mi | Paroxetine Mi [cytosol] → Paroxetine Mi [extracellular space] | several | - | - | -
transport of D-Glucuronate pitavastatin-glucuronide | pitavastatin-glucuronide [extracellular space] → pitavastatin-glucuronide [cytosol] | several | - | 765100.3.1829_58.peg | -
beta-glucuronidase reaction product export pitavastatin | pitavastatin [cytosol] → pitavastatin [extracellular space] | several | - | - | -
transport of D-Glucuronate pravastatin glucuronide | pravastatin glucuronide [extracellular space] → pravastatin glucuronide [cytosol] | several | - | 765100.3.1829_58.peg | -
beta-glucuronidase reaction product export pravastatin | pravastatin [cytosol] → pravastatin [extracellular space] | several | - | - | -
Pyridoxine transport via ECF transporter | ATP [cytosol] + H2O [cytosol] + Pyridoxine [extracellular space] → ADP [cytosol] + H+ [cytosol] + phosphate [cytosol] + Pyridoxine [cytosol] | several | - | - | -
transport of D-Glucuronate Lactam N-Glucuronide Of R406 | Lactam N-Glucuronide Of R406 [extracellular space] → Lactam N-Glucuronide Of R406 [cytosol] | several | - | 765100.3.1829_58.peg | -
beta-glucuronidase reaction product export R406 | R406 [cytosol] → R406 [extracellular space] | several | - | - | -
transport of D-Glucuronate Glucuronide R529 | Glucuronide R529 [extracellular space] → Glucuronide R529 [cytosol] | several | - | 765100.3.1829_58.peg | -
beta-glucuronidase reaction product export R529 | R529 [cytosol] → R529 [extracellular space] | several | - | - | -
Transport of regorafenib-glucuronide | regorafenib-N-ß-glucuronide [extracellular space] → regorafenib-N-ß-glucuronide [cytosol] | several | - | 765100.3.1829_58.peg | -
beta-glucuronidase reaction product export regorafenib | Regorafenib [cytosol] → Regorafenib [extracellular space] | several | - | - | -
transport of D-Glucuronate Repaglinide Acyl-Beta-D-Glucuronide | Repaglinide Acyl-Beta-D-Glucuronide [extracellular space] → Repaglinide Acyl-Beta-D-Glucuronide [cytosol] | several | - | 765100.3.1829_58.peg | -
beta-glucuronidase reaction product export Repaglinide | Repaglinide [cytosol] → Repaglinide [extracellular space] | several | - | - | -
transport of D-Glucuronate SKF 104557 Carbamyl Glucuronide | SKF 104557 Carbamyl Glucuronide [extracellular space] → SKF 104557 Carbamyl Glucuronide [cytosol] | several | - | 765100.3.1829_58.peg | -
beta-glucuronidase reaction product export SKF 104557  (N-Despropyl Ropinirole) | SKF 104557 (N-Despropyl Ropinirole) [cytosol] → SKF 104557 (N-Despropyl Ropinirole) [extracellular space] | several | - | - | -
transport of D-Glucuronate SKF 96990 Glucuronide | SKF 96990 Glucuronide [extracellular space] → SKF 96990 Glucuronide [cytosol] | several | - | 765100.3.1829_58.peg | -
beta-glucuronidase reaction product export SKF 96990 | SKF 96990 [cytosol] → SKF 96990 [extracellular space] | several | - | - | -
transport of D-Glucuronate SKF 89124 Glucuronide | SKF 89124 Glucuronide [extracellular space] → SKF 89124 Glucuronide [cytosol] | several | - | 765100.3.1829_58.peg | -
beta-glucuronidase reaction product export Hydroxy Ropinirole | Hydroxy Ropinirole [cytosol] → Hydroxy Ropinirole [extracellular space] | several | - | - | -
transport of D-Glucuronate rosuvastatin-glucuronide | rosuvastatin-glucuronide [extracellular space] → rosuvastatin-glucuronide [cytosol] | several | - | 765100.3.1829_58.peg | -
beta-glucuronidase reaction product export rosuvastatin | rosuvastatin [cytosol] → rosuvastatin [extracellular space] | several | - | - | -
transport of D-Glucuronate R-6-Hydroxywarfarin Glucuronate | R-6-Hydroxywarfarin Glucuronate [extracellular space] → R-6-Hydroxywarfarin Glucuronate [cytosol] | several | - | 765100.3.1829_58.peg | -
beta-glucuronidase reaction product export R-6-Hydroxywarfarin | R-6-Hydroxywarfarin [cytosol] → R-6-Hydroxywarfarin [extracellular space] | several | - | - | -
transport of D-Glucuronate R-7-Hydroxy Warfarin Glucuronate | R-7-Hydroxy Warfarin Glucuronate [extracellular space] → R-7-Hydroxy Warfarin Glucuronate [cytosol] | several | - | 765100.3.1829_58.peg | -
beta-glucuronidase reaction product export R-7-Hydroxywarfarin | R-7-Hydroxywarfarin [cytosol] → R-7-Hydroxywarfarin [extracellular space] | several | - | - | -
transport of D-Glucuronate R-8-Hydroxywarfarin Glucuronate | R-8-Hydroxywarfarin Glucuronate [extracellular space] → R-8-Hydroxywarfarin Glucuronate [cytosol] | several | - | 765100.3.1829_58.peg | -
beta-glucuronidase reaction product export R-8-Hydroxywarfarin | R-8-Hydroxywarfarin [cytosol] → R-8-Hydroxywarfarin [extracellular space] | several | - | - | -
salicin transport via PEP:Pyr PTS | Phosphoenolpyruvate [cytosol] + Salicin [extracellular space] → Pyruvate [cytosol] + Salicin 6-phosphate [cytosol] | several | - | HMPREF9598_RS05375 and HMPREF9598_RS05375 and HMPREF9598_RS05375 and HMPREF9598_RS00980 and unknown gene | -
D sorbitol transport via PEPPyr PTS | Phosphoenolpyruvate [cytosol] + D-glucitol [extracellular space] → Pyruvate [cytosol] + D-Sorbitol 6-phosphate [cytosol] | several | - | HMPREF9598_RS10565 and HMPREF9598_RS10560 and unknown gene and (HMPREF9598_RS10555 or HMPREF9598_RS00960) and HMPREF9598_RS00980 | -
beta-glucuronidase reaction product export Sb-611855 (Intermediate Of M3) | Sb-611855 (Intermediate Of M3) [cytosol] → Sb-611855 (Intermediate Of M3) [extracellular space] | several | - | - | -
beta-glucuronidase reaction product export Sb_Y (Intermediate Of M4) | Sb_Y (Intermediate Of M4) [cytosol] → Sb_Y (Intermediate Of M4) [extracellular space] | several | - | - | -
transport of D-Glucuronate SCH 488128 | SCH 488128 [extracellular space] → SCH 488128 [cytosol] | several | - | 765100.3.1829_58.peg | -
transport of D-Glucuronate SCH 57871 Glucuronide | SCH 57871 Glucuronide [extracellular space] → SCH 57871 Glucuronide [cytosol] | several | - | 765100.3.1829_58.peg | -
beta-glucuronidase reaction product export SCH 57871 | SCH 57871 [cytosol] → SCH 57871 [extracellular space] | several | - | - | -
transport of D-Glucuronate Nw 1689 Acyl Glucuronide | Nw 1689 Acyl Glucuronide [extracellular space] → Nw 1689 Acyl Glucuronide [cytosol] | several | - | 765100.3.1829_58.peg | -
beta-glucuronidase reaction product export Nw 1689 (N-Dealkylated Safinamide) | Nw 1689 (N-Dealkylated Safinamide) [cytosol] → Nw 1689 (N-Dealkylated Safinamide) [extracellular space] | several | - | - | -
transport of D-Glucuronate Sulfathiazole Glucuronide | Sulfathiazole Glucuronide [extracellular space] → Sulfathiazole Glucuronide [cytosol] | several | - | 765100.3.1829_58.peg | -
beta-glucuronidase reaction product export Sulfathiazole | Sulfathiazole [cytosol] → Sulfathiazole [extracellular space] | several | - | - | -
transport of D-Glucuronate simvastatin-acyl-glucuronide | simvastatin-acyl-glucuronide [extracellular space] → simvastatin-acyl-glucuronide [cytosol] | several | - | 765100.3.1829_58.peg | -
transport of D-Glucuronate 2-Sulfamoylacetylphenol Glucuronide | 2-Sulfamoylacetylphenol Glucuronide [extracellular space] → 2-Sulfamoylacetylphenol Glucuronide [cytosol] | several | - | 765100.3.1829_58.peg | -
beta-glucuronidase reaction product export 2-Sulfamoylacetylphenol | 2-Sulfamoylacetylphenol [cytosol] → 2-Sulfamoylacetylphenol [extracellular space] | several | - | - | -
beta-glucuronidase reaction product export simvastatin dihydroxy acid form | simvastatin dihydroxy acid form [cytosol] → simvastatin dihydroxy acid form [extracellular space] | several | - | - | -
transport of D-Glucuronate SN38 glucuronide | SN38 glucuronide [extracellular space] → SN38 glucuronide [cytosol] | several | - | 765100.3.1829_58.peg | -
beta-glucuronidase reaction product export SN-38 (active metabolite of irinotecan) | SN-38 [cytosol] → SN-38 [extracellular space] | several | - | - | -
sulfate transport in via proton symport | H+ [extracellular space] + sulfate [extracellular space] ⇌ H+ [cytosol] + sulfate [cytosol] | several | - | - | -
spermidine transport via ABC system | ATP [cytosol] + H2O [cytosol] + Spermidine [extracellular space] → ADP [cytosol] + H+ [cytosol] + phosphate [cytosol] + Spermidine [cytosol] | several | 3.6.3.31 | - | -
transport of D-Glucuronate Sulfinpyrazone Glucuronide | Sulfinpyrazone Glucuronide [extracellular space] → Sulfinpyrazone Glucuronide [cytosol] | several | - | 765100.3.1829_58.peg | -
transport of D-Glucuronate Sulfinpyrazone Sulfone Glucuronide | Sulfinpyrazone Sulfone Glucuronide [extracellular space] → Sulfinpyrazone Sulfone Glucuronide [cytosol] | several | - | 765100.3.1829_58.peg | -
beta-glucuronidase reaction product export Sulfinpyrazone Sulfone | Sulfinpyrazone Sulfone [cytosol] → Sulfinpyrazone Sulfone [extracellular space] | several | - | - | -
beta-glucuronidase reaction product export Sulfinpyrazone | Sulfinpyrazone [cytosol] → Sulfinpyrazone [extracellular space] | several | - | - | -
transport of D-Glucuronate Sitagliptin M3 (Ether Glucuronide Conjugate Of A Hydroxylated Derivative) | Sitagliptin M3 (Ether Glucuronide Conjugate Of A Hydroxylated Derivative) [extracellular space] → Sitagliptin M3 (Ether Glucuronide Conjugate Of A Hydroxylated Derivative) [cytosol] | several | - | 765100.3.1829_58.peg | -
transport of D-Glucuronate Sitagliptin M4 (N-Carbomyl Glucuronide Conjugate) | Sitagliptin M4 (N-Carbomyl Glucuronide Conjugate) [extracellular space] → Sitagliptin M4 (N-Carbomyl Glucuronide Conjugate) [cytosol] | several | - | 765100.3.1829_58.peg | -
beta-glucuronidase reaction product export Sitagliptin | Sitagliptin [cytosol] → Sitagliptin [extracellular space] | several | - | - | -
succinate transport via proton symport | H+ [extracellular space] + Succinate [extracellular space] ⇌ H+ [cytosol] + Succinate [cytosol] | several | - | - | -
sucrose transport via PEP:Pyr PTS | Phosphoenolpyruvate [cytosol] + Sucrose [extracellular space] → Pyruvate [cytosol] + Sucrose 6-phosphate [cytosol] | several | 2.7.1.69 | unknown gene and HMPREF9598_RS00980 and unknown genes | -
transport of D-Glucuronate S-4-Hydroxywarfarin Glucuronate | S-4-Hydroxywarfarin Glucuronate [extracellular space] → S-4-Hydroxywarfarin Glucuronate [cytosol] | several | - | 765100.3.1829_58.peg | -
beta-glucuronidase reaction product export S-4-Hydroxywarfarin | S-4-Hydroxywarfarin [cytosol] → S-4-Hydroxywarfarin [extracellular space] | several | - | - | -
transport of D-Glucuronate S-6-Hydroxywarfarin Glucuronate | S-6-Hydroxywarfarin Glucuronate [extracellular space] → S-6-Hydroxywarfarin Glucuronate [cytosol] | several | - | 765100.3.1829_58.peg | -
beta-glucuronidase reaction product export S-6-Hydroxywarfarin | S-6-Hydroxywarfarin [cytosol] → S-6-Hydroxywarfarin [extracellular space] | several | - | - | -
transport of D-Glucuronate N-(2-Methyl-3-Chlorophenyl)-Anthranilic Acid | N-(2-Methyl-3-Chlorophenyl)-Anthranilic Acid [extracellular space] → N-(2-Methyl-3-Chlorophenyl)-Anthranilic Acid [cytosol] | several | - | 765100.3.1829_58.peg | -
transport of D-Glucuronate Troglitazone Glucuronide | Troglitazone Glucuronide [extracellular space] → Troglitazone Glucuronide [cytosol] | several | - | 765100.3.1829_58.peg | -
beta-glucuronidase reaction product export Troglitazone | Troglitazone [cytosol] → Troglitazone [extracellular space] | several | - | - | -
Thiamine Transport in via Proton Antiport | H+ [cytosol] + Thiamin [extracellular space] ⇌ H+ [extracellular space] + Thiamin [cytosol] | several | - | HMPREF9598_RS09185 | -
beta-glucuronidase reaction product export thiomethyl-sulphoxide-conjugate-acetaminophen | thiomethyl-sulphoxide-conjugate-acetaminophen [cytosol] → thiomethyl-sulphoxide-conjugate-acetaminophen [extracellular space] | several | - | - | -
beta-glucuronidase reaction product export Tolfenamic Acid 1A | Tolfenamic Acid 1A [cytosol] → Tolfenamic Acid 1A [extracellular space] | several | - | - | -
beta-glucuronidase reaction product export Tolfenamic Acid 1B | Tolfenamic Acid 1B [cytosol] → Tolfenamic Acid 1B [extracellular space] | several | - | - | -
beta-glucuronidase reaction product export Tolfenamic Acid 1X | Tolfenamic Acid 1X [cytosol] → Tolfenamic Acid 1X [extracellular space] | several | - | - | -
beta-glucuronidase reaction product export Tolfenamic Acid 2A | Tolfenamic Acid 2A [cytosol] → Tolfenamic Acid 2A [extracellular space] | several | - | - | -
beta-glucuronidase reaction product export Tolfenamic Acid 2 | Tolfenamic Acid 2 [cytosol] → Tolfenamic Acid 2 [extracellular space] | several | - | - | -
beta-glucuronidase reaction product export Tolfenamic Acid 3 | Tolfenamic Acid 3 [cytosol] → Tolfenamic Acid 3 [extracellular space] | several | - | - | -
beta-glucuronidase reaction product export Tolfenamic Acid 4 | Tolfenamic Acid 4 [cytosol] → Tolfenamic Acid 4 [extracellular space] | several | - | - | -
transport of D-Glucuronate N-(2-Hydroxymethyl-3-Chlorophenyl)-Anthranilic Acid | N-(2-Hydroxymethyl-3-Chlorophenyl)-Anthranilic Acid [extracellular space] → N-(2-Hydroxymethyl-3-Chlorophenyl)-Anthranilic Acid [cytosol] | several | - | 765100.3.1829_58.peg | -
transport of D-Glucuronate N-(2-Hydroxymethyl-3-Chloro-4-Hydroxyphenyl)-Anthranilic Acid | N-(2-Hydroxymethyl-3-Chloro-4-Hydroxyphenyl)-Anthranilic Acid [extracellular space] → N-(2-Hydroxymethyl-3-Chloro-4-Hydroxyphenyl)-Anthranilic Acid [cytosol] | several | - | 765100.3.1829_58.peg | -
transport of D-Glucuronate N-(2-Formyl-3-Chlorophenyl) Anthranilic Acid | N-(2-Formyl-3-Chlorophenyl) Anthranilic Acid [extracellular space] → N-(2-Formyl-3-Chlorophenyl) Anthranilic Acid [cytosol] | several | - | 765100.3.1829_58.peg | -
transport of D-Glucuronate Tolfenamic Acid M4A | Tolfenamic Acid M4A [extracellular space] → Tolfenamic Acid M4A [cytosol] | several | - | 765100.3.1829_58.peg | -
transport of D-Glucuronate N-(2-Methyl-3- Chloro-4-Hydroxyphenyl)-Anthranilic Acid | N-(2-Methyl-3- Chloro-4-Hydroxyphenyl)-Anthranilic Acid [extracellular space] → N-(2-Methyl-3- Chloro-4-Hydroxyphenyl)-Anthranilic Acid [cytosol] | several | - | 765100.3.1829_58.peg | -
transport of D-Glucuronate Tolfenamic Acid M5A | Tolfenamic Acid M5A [extracellular space] → Tolfenamic Acid M5A [cytosol] | several | - | 765100.3.1829_58.peg | -
transport of D-Glucuronate Tolfenamic Acid M5B | Tolfenamic Acid M5B [extracellular space] → Tolfenamic Acid M5B [cytosol] | several | - | 765100.3.1829_58.peg | -
transport of D-Glucuronate N-(2-Carboxy-3-Chlorophenyl)-Anthranilic Acid | N-(2-Carboxy-3-Chlorophenyl)-Anthranilic Acid [extracellular space] → N-(2-Carboxy-3-Chlorophenyl)-Anthranilic Acid [cytosol] | several | - | 765100.3.1829_58.peg | -
transport of D-Glucuronate N-(2-Methyl-3-Chloro-4-Metoxyphenyl)-Anthranilic Acid | N-(2-Methyl-3-Chloro-4-Metoxyphenyl)-Anthranilic Acid [extracellular space] → N-(2-Methyl-3-Chloro-4-Metoxyphenyl)-Anthranilic Acid [cytosol] | several | - | 765100.3.1829_58.peg | -
beta-glucuronidase reaction product export Tolfenamic Acid | Tolfenamic Acid [cytosol] → Tolfenamic Acid [extracellular space] | several | - | - | -
transport of D-Glucuronate Telmisartan Glucuronide | Telmisartan Glucuronide [extracellular space] → Telmisartan Glucuronide [cytosol] | several | - | 765100.3.1829_58.peg | -
beta-glucuronidase reaction product export Telmisartan | Telmisartan [cytosol] → Telmisartan [extracellular space] | several | - | - | -
beta-glucuronidase reaction product export thiomethyl-conjugate-acetaminophen | thiomethyl-conjugate-acetaminophen [cytosol] → thiomethyl-conjugate-acetaminophen [extracellular space] | several | - | - | -
transport of D-Glucuronate Tolcapone N-Acetyl Amino Glucuronide | Tolcapone N-Acetyl Amino Glucuronide [extracellular space] → Tolcapone N-Acetyl Amino Glucuronide [cytosol] | several | - | 765100.3.1829_58.peg | -
beta-glucuronidase reaction product export Tolcapone N-Acetyl Amino Metabolite | Tolcapone N-Acetyl Amino Metabolite [cytosol] → Tolcapone N-Acetyl Amino Metabolite [extracellular space] | several | - | - | -
transport of D-Glucuronate Tolcapone Amine Glucuronide | Tolcapone Amine Glucuronide [extracellular space] → Tolcapone Amine Glucuronide [cytosol] | several | - | 765100.3.1829_58.peg | -
beta-glucuronidase reaction product export Tolcapone Amine Derivative | Tolcapone Amine Derivative [cytosol] → Tolcapone Amine Derivative [extracellular space] | several | - | - | -
transport of D-Glucuronate Tolcapone 3-Beta-D-Glucuronide | Tolcapone 3-Beta-D-Glucuronide [extracellular space] → Tolcapone 3-Beta-D-Glucuronide [cytosol] | several | - | 765100.3.1829_58.peg | -
beta-glucuronidase reaction product export Tolcapone?è | Tolcapone [cytosol] → Tolcapone [extracellular space] | several | - | - | -
beta-glucuronidase reaction product export Tempol Hydroxylamine | Tempol Hydroxylamine [cytosol] → Tempol Hydroxylamine [extracellular space] | several | - | - | -
transport of D-Glucuronate Tempol 1-O-Glucuronide And 4-O-Glucoside | Tempol 1-O-Glucuronide And 4-O-Glucoside [extracellular space] → Tempol 1-O-Glucuronide And 4-O-Glucoside [cytosol] | several | - | 765100.3.1829_58.peg | -
transport of D-Glucuronate Tempol 4-O-Glucuronide | Tempol 4-O-Glucuronide [extracellular space] → Tempol 4-O-Glucuronide [cytosol] | several | - | 765100.3.1829_58.peg | -
beta-glucuronidase reaction product export Tempol 4-O-Glucoside | Tempol 4-O-Glucoside [cytosol] → Tempol 4-O-Glucoside [extracellular space] | several | - | - | -
trehalose transport via PEP:Pyr PTS | Phosphoenolpyruvate [cytosol] + Trehalose [extracellular space] → Pyruvate [cytosol] + alpha,alpha-Trehalose 6-phosphate [cytosol] | several | 2.7.1.69 | HMPREF9598_RS00980 and unknown genes | -
L-tryptophan reversible transport via proton symport | H+ [extracellular space] + L-tryptophan [extracellular space] ⇌ H+ [cytosol] + L-tryptophan [cytosol] | several | - | 765100.3.1186_17.peg or 765100.3.507_17.peg | -
transport of D-Glucuronate thiomethyl-sulphoxide-acetaminophen-glucuronide | thiomethyl-sulphoxide-acetaminophen-glucuronide [extracellular space] → thiomethyl-sulphoxide-acetaminophen-glucuronide [cytosol] | several | - | 765100.3.1829_58.peg | -
L-tyrosine reversible transport via proton symport | H+ [extracellular space] + L-tyrosine [extracellular space] ⇌ H+ [cytosol] + L-tyrosine [cytosol] | several | - | 765100.3.1186_17.peg or 765100.3.507_17.peg | -
uracil transport in via proton symport reversible | H+ [extracellular space] + uracil [extracellular space] ⇌ H+ [cytosol] + uracil [cytosol] | several | - | HMPREF9598_RS09185 or HMPREF9598_RS00150 | -
L-valine reversible transport via proton symport | H+ [extracellular space] + L-valine [extracellular space] ⇌ H+ [cytosol] + L-valine [cytosol] | several | - | HMPREF9598_RS08695 | -
L-Valine Transport in via Sodium Symport | Sodium [extracellular space] + L-valine [extracellular space] → Sodium [cytosol] + L-valine [cytosol] | several | - | 765100.3.497_27.peg | -
Transport of estriol-16-glucuronide | 16-Glucuronide-estriol [extracellular space] → 16-Glucuronide-estriol [cytosol] | several | - | 765100.3.1829_58.peg | -
Postulated Transport Reaction | Riboflavin [extracellular space] ⇌ Riboflavin [cytosol] | several | - | 765100.3.27.peg | -
Y+Lat2 Utilized Transport | L-arginine [extracellular space] + Ornithine [cytosol] ⇌ L-arginine [cytosol] + Ornithine [extracellular space] | several | - | 765100.3.685.peg | -
Major Facilitator(MFS) TCDB:2.A.1.14.6 | Chloride [extracellular space] ⇌ Chloride [cytosol] | several | - | WP_002515888.1 or WP_002519742.1 or HMPREF9598_RS08965 or HMPREF9598_RS02230 | -
Major Facilitator (Mfs) Tcdb:2.A.18.8.1 | H+ [extracellular space] + L-serine [extracellular space] → H+ [cytosol] + L-serine [cytosol] | several | - | - | -
Major Facilitator (Mfs) Tcdb:2.A.1.44.1 | L-serine [extracellular space] ⇌ L-serine [cytosol] | several | - | 765100.3.2082_12.peg | -
Copper transport via ABC system | ATP [cytosol] + Cu2+ [extracellular space] + H2O [cytosol] → ADP [cytosol] + Cu2+ [cytosol] + H+ [cytosol] + phosphate [cytosol] | several | 3.6.3.4 | HMPREF9598_RS09025 or HMPREF9598_RS07320 | -
Copper export via ATPase | ATP [cytosol] + Cu2+ [cytosol] + H2O [cytosol] → ADP [cytosol] + Cu2+ [extracellular space] + H+ [cytosol] + phosphate [cytosol] | several | 3.6.3, 3.6.3.4 | HMPREF9598_RS09025 or HMPREF9598_RS07320 | -
transport of D-Glucuronate Hesperetin 3-O-Glucuronide (Aglycone Of Hesperidin) | Hesperetin 3-O-Glucuronide (Aglycone Of Hesperidin) [extracellular space] → Hesperetin 3-O-Glucuronide (Aglycone Of Hesperidin) [cytosol] | several | - | 765100.3.1829_58.peg | -
beta-glucuronidase reaction product export Hesperetin 3-O-Glucuronide (Aglycone Of Hesperidin) | Hesperetin 3-O-Glucuronide (Aglycone Of Hesperidin) [cytosol] → Hesperetin 3-O-Glucuronide (Aglycone Of Hesperidin) [extracellular space] | several | - | - | -
transport of D-Glucuronate Hesperetin 7-O-Glucuronide (Aglycone Of Hesperidin) | Hesperetin 7-O-Glucuronide (Aglycone Of Hesperidin) [extracellular space] → Hesperetin 7-O-Glucuronide (Aglycone Of Hesperidin) [cytosol] | several | - | 765100.3.1829_58.peg | -
beta-glucuronidase reaction product export Hesperetin 7-O-Glucuronide (Aglycone Of Hesperidin) | Hesperetin 7-O-Glucuronide (Aglycone Of Hesperidin) [cytosol] → Hesperetin 7-O-Glucuronide (Aglycone Of Hesperidin) [extracellular space] | several | - | - | -
magnesium transport via ABC system | ATP [cytosol] + H2O [cytosol] + magnesium [extracellular space] → ADP [cytosol] + H+ [cytosol] + magnesium [cytosol] + phosphate [cytosol] | several | 3.6.3.2 | - | -
magnesium transport in/out via permease (no H+) | magnesium [cytosol] ⇌ magnesium [extracellular space] | several | - | (WP_002525113.1 or WP_002515179.1) or HMPREF9598_RS03225 | -
D-ribose transport out via ABC system | ATP [cytosol] + H2O [cytosol] + D-ribose [cytosol] → ADP [cytosol] + H+ [cytosol] + phosphate [cytosol] + D-ribose [extracellular space] | several | - | HMPREF9598_RS02535 and HMPREF9598_RS02520 and HMPREF9598_RS02540 and HMPREF9598_RS02530 | -
D-ribose transport via ABC system | ATP [cytosol] + H2O [cytosol] + D-ribose [extracellular space] → ADP [cytosol] + H+ [cytosol] + phosphate [cytosol] + D-ribose [cytosol] | several | 3.6.3.17 | HMPREF9598_RS02530 and HMPREF9598_RS02540 and HMPREF9598_RS02520 and HMPREF9598_RS02535 | -
transport of D-Glucuronate N-(2-Methyl-3-Chloro-5-Hydroxyphenyl)-Anthranilic Acid | N-(2-Methyl-3-Chloro-5-Hydroxyphenyl)-Anthranilic Acid [extracellular space] → N-(2-Methyl-3-Chloro-5-Hydroxyphenyl)-Anthranilic Acid [cytosol] | several | - | 765100.3.1829_58.peg | -
beta-glucuronidase reaction product export N-(2-Methyl-3-Chloro-5-Hydroxyphenyl)-Anthranilic Acid | N-(2-Methyl-3-Chloro-5-Hydroxyphenyl)-Anthranilic Acid [cytosol] → N-(2-Methyl-3-Chloro-5-Hydroxyphenyl)-Anthranilic Acid [extracellular space] | several | - | - | -